One subsystem of Path2Models BMID000000140224, a genome-scale metabolic model of Polynucleobacter necessarius subsp. asymbioticus (strain DSM 18221 / CIP 109841 / QLW-P1DMWA-1): 2 reactions and 1 gene.
The model assigns no subsystems; reactions are grouped by the KEGG pathway of their KEGG reaction, so a group may be only a fragment of its pathway. Arrows are two-way because the pipeline did not curate directions.

- 2 Farnesyl diphosphate <-> diphosphate(3-) + presqualene diphosphate in the intracellular. farnesyl-diphosphate:farnesyl-diphosphate farnesyltransferase (EC 2.5.1.-, 2.5.1.103, 2.5.1.21, 2.5.1.96), encoded by PNUC_RS01015 [Pnuc_0189].
- H(+) + presqualene diphosphate + NADPH <-> diphosphate(3-) + squalene + NADP(+) in the intracellular. presqualene-diphosphate diphosphate-lyase (reducing, squalene-forming) (EC 1.3.1.-, 1.3.1.96, 2.5.1.21), encoded by PNUC_RS01015 [Pnuc_0189].

Subsystem: Sesquiterpenoid and triterpenoid biosynthesis